A KEGG organism pathway
Organism: Staphylococcus aureus subsp. aureus Z172 (MRSA/VISA) (Prokaryotes > Bacteria > Bacilli > Staphylococcus)
Projected from a reference pathway through KEGG orthologs, so not all of it need apply to this organism.

## Reactions
  D-Ribose 5-phosphate + D-Glyceraldehyde 3-phosphate + L-Glutamine => Pyridoxal phosphate. D-Ribose 5-phosphate + D-Glyceraldehyde 3-phosphate + L-Glutamine <=> Pyridoxal phosphate + L-Glutamate + 3 H2O + Orthophosphate (R10089, EC 4.3.3.6). Catalysed by pyridoxal 5'-phosphate synthase pdxS subunit: SAZ172_0521; pyridoxal 5'-phosphate synthase pdxT subunit: SAZ172_0522.
  O-Phospho-4-hydroxy-L-threonine => 4-Hydroxy-L-threonine. O-Phospho-4-hydroxy-L-threonine + H2O <=> 4-Hydroxy-L-threonine + Orthophosphate (R05086, EC 4.2.3.1). Catalysed by threonine synthase: thrC (SAZ172_1342).
  Pyridoxal => Pyridoxal phosphate. ATP + Pyridoxal <=> ADP + Pyridoxal phosphate (R00174, EC 2.7.1.35). Catalysed by pyridoxine kinase: thiD1 (SAZ172_0582).
  Pyridoxine => Pyridoxine phosphate. ATP + Pyridoxine <=> ADP + Pyridoxine phosphate (R01909, EC 2.7.1.35). Catalysed by pyridoxine kinase: thiD1.
  Pyridoxamine => Pyridoxamine phosphate. ATP + Pyridoxamine <=> ADP + Pyridoxamine phosphate (R02493, EC 2.7.1.35). Catalysed by pyridoxine kinase: thiD1.

The pathway described above: Vitamin B6 metabolism - Staphylococcus aureus subsp. aureus Z172 (MRSA/VISA)
KEGG pathway sauz00750
Class: Metabolism > Metabolism of cofactors and vitamins

## Modules complete in this genome
  Pyridoxal phosphate biosynthesis, R5P + glyceraldehyde-3P + glutamine => pyridoxal-P (M00916)
